Transport, ABC system in an organism or community that the file does not name
Subsystem of SRR9205553.asm1 (Gibbons-Lab/2021_microbiome_course_data), a genome-scale metabolic model of an organism or community that the file does not name. It holds 7 reactions and 6 genes.
The model file names no subsystems; reactions are grouped by the subsystem or pathway that their identifiers have in BiGG, VMH, KEGG or MetaCyc, so a group may be only a fragment of its pathway.

reaction | equation | compartment | EC | gene rule | PMID
GABA transport via ABC system  periplasm | 4-Aminobutanoate [periplasm] + ATP [cytosol] + H2O [cytosol] => 4-Aminobutanoate [cytosol] + ADP [cytosol] + H+ [cytosol] + Phosphate [cytosol] | several | - | k141_30_11 | -
L Alaninylglutamate  LalaLglu  transport via ABC system  periplasm | L-alanine-L-glutamate [periplasm] + ATP [cytosol] + H2O [cytosol] => L-alanine-L-glutamate [cytosol] + ADP [cytosol] + H+ [cytosol] + Phosphate [cytosol] | several | - | k141_32_22 | -
Carnosine transport via ABC system  periplasm | ATP [cytosol] + L-Carnosine [periplasm] + H2O [cytosol] => ADP [cytosol] + L-Carnosine [cytosol] + H+ [cytosol] + Phosphate [cytosol] | several | - | k141_32_22 | -
Phenylacetaldehyde transport via ABC system  periplasm | ATP [cytosol] + H2O [cytosol] + Phenylacetaldehyde [periplasm] => ADP [cytosol] + H+ [cytosol] + Phenylacetaldehyde [cytosol] + Phosphate [cytosol] | several | - | k141_59_45 | -
Phenyl ethylamine transport via ABC system  periplasm | ATP [cytosol] + H2O [cytosol] + Phenethylamine [periplasm] => ADP [cytosol] + H+ [cytosol] + Phenethylamine [cytosol] + Phosphate [cytosol] | several | - | k141_59_45 | -
Siroheme transport via ABC system  periplasm to cytosol | ATP [cytosol] + H2O [cytosol] + Siroheme [periplasm] => ADP [cytosol] + H+ [cytosol] + Phosphate [cytosol] + Siroheme [cytosol] | several | - | k141_113_311 and k141_89_319 | -
Urea transport via ABC system (periplasm) | ATP [cytosol] + H2O [cytosol] + Urea [periplasm] => ADP [cytosol] + H+ [cytosol] + Phosphate [cytosol] + Urea [cytosol] | several | - | k141_13_2 | -